Fatty acid elongation in Limosilactobacillus reuteri
Subsystem of Lactobacillus reuteri strain KLR3002 (Tjmoutinho/Lactobacillus), a genome-scale metabolic model of Limosilactobacillus reuteri. It holds 13 reactions and 2 genes.
The model file names no subsystems; reactions are grouped by the subsystem or pathway that their identifiers have in BiGG, VMH, KEGG or MetaCyc, so a group may be only a fragment of its pathway.

1. (S)-3-Hydroxyhexadecanoyl-CoA:NAD+ oxidoreductase (rxn03239_c), EC 1.1.1.211, 1.1.1.35
   NAD + (S)-3-Hydroxyhexadecanoyl-CoA ⇌ NADH + H+ + 3-Oxopalmitoyl-CoA  (cytosol)
   Genes: 1598_._299_._peg_._885 or 1598_._299_._peg_._885

2. myristoyl-CoA:acetylCoA C-myristoyltransferase (rxn02804_c), EC 2.3.1.155, 2.3.1.16
   Acetyl-CoA + Myristoyl-CoA ⇌ CoA + 3-Oxopalmitoyl-CoA  (cytosol)
   Genes: 1598_._299_._peg_._1327

3. Hexanoyl-CoA:acetyl-CoA C-acyltransferase (rxn03248_c), EC 2.3.1.16
   Acetyl-CoA + Hexanoyl-CoA ⇌ CoA + 3-Oxooctanoyl-CoA  (cytosol)
   Genes: 1598_._299_._peg_._1327

4. (S)-Hydroxyoctanoyl-CoA:NAD+ oxidoreductase (rxn03246_c), EC 1.1.1.211, 1.1.1.35
   NAD + (S)-Hydroxyoctanoyl-CoA ⇌ NADH + H+ + 3-Oxooctanoyl-CoA  (cytosol)
   Genes: 1598_._299_._peg_._885 or 1598_._299_._peg_._885

5. (S)-3-Hydroxytetradecanoyl-CoA:NAD+ oxidoreductase (rxn06777_c), EC 1.1.1.211, 1.1.1.35
   NAD + (S)-3-Hydroxytetradecanoyl-CoA ⇌ NADH + H+ + 3-Oxotetradecanoyl-CoA  (cytosol)
   Genes: 1598_._299_._peg_._885 or 1598_._299_._peg_._885

6. Lauroyl-CoA:acetyl-CoA C-acyltransferase (rxn06510_c), EC 2.3.1.16
   Acetyl-CoA + Lauroyl-CoA ⇌ CoA + 3-Oxotetradecanoyl-CoA  (cytosol)
   Genes: 1598_._299_._peg_._1327

7. (S)-Hydroxydecanoyl-CoA:NAD+ oxidoreductase (rxn03244_c), EC 1.1.1.211, 1.1.1.35
   NAD + (S)-Hydroxydecanoyl-CoA ⇌ NADH + H+ + 3-Oxodecanoyl-CoA  (cytosol)
   Genes: 1598_._299_._peg_._885 or 1598_._299_._peg_._885

8. Octanoyl-CoA:acetyl-CoA C-acyltransferase (rxn02680_c), EC 2.3.1.16
   Acetyl-CoA + Octanoyl-CoA ⇌ CoA + 3-Oxodecanoyl-CoA  (cytosol)
   Genes: 1598_._299_._peg_._1327

9. Decanoyl-CoA:acetyl-CoA C-acyltransferase (rxn03243_c), EC 2.3.1.16
   Acetyl-CoA + Decanoyl-CoA ⇌ CoA + 3-Oxododecanoyl-CoA  (cytosol)
   Genes: 1598_._299_._peg_._1327

10. (S)-3-Hydroxydodecanoyl-CoA:NAD+ oxidoreductase (rxn03242_c), EC 1.1.1.211, 1.1.1.35
   NAD + (S)-3-Hydroxydodecanoyl-CoA ⇌ NADH + H+ + 3-Oxododecanoyl-CoA  (cytosol)
   Genes: 1598_._299_._peg_._885 or 1598_._299_._peg_._885

11. (3S)-3-Hydroxyacyl-CoA:NAD+ oxidoreductase (rxn06037_c), EC 1.1.1.-, 1.1.1.211, 1.1.1.35
   NAD + (S)-3-Hydroxyacyl-CoA ⇌ NADH + H+ + 3-Oxoacyl-CoA  (cytosol)
   Genes: 1598_._299_._peg_._885

12. (S)-Hydroxyhexanoyl-CoA:NAD+ oxidoreductase (rxn03249_c), EC 1.1.1.211, 1.1.1.35
   NAD + (S)-Hydroxyhexanoyl-CoA ⇌ NADH + H+ + 3-Oxohexanoyl-CoA  (cytosol)
   Genes: 1598_._299_._peg_._885 or 1598_._299_._peg_._885

13. butanoyl-CoA:acetyl-CoA C-butanoyltransferase (rxn00874_c), EC 2.3.1.16, 2.3.1.9
   Acetyl-CoA + Butyryl-CoA ⇌ CoA + 3-Oxohexanoyl-CoA  (cytosol)
   Genes: 1598_._299_._peg_._1327 or 1598_._299_._peg_._1327

Genes: 1598_._299_._peg_._885, 1598_._299_._peg_._1327